# Nucleotide metabolism - Legionella cardiaca
KEGG pathway lcad01232
Organism: Legionella cardiaca (Prokaryotes > Bacteria > other Gammaproteobacteria > Legionella)
The steps and any description are KEGG's general ones. This genome's genes are matched to them by orthology.
Only part of this genome's gene assignments is listed here.
Class: Pathway map

[Deoxyribonucleotide biosynthesis, ADP/GDP/CDP/UDP => dATP/dGTP/dCTP/dUTP (module M00053, complete in this genome)]
1) ADP => dADP. dADP + Thioredoxin disulfide + H2O <=> Thioredoxin + ADP (R02017, EC 1.17.4.1). Catalysed by ribonucleoside-diphosphate reductase alpha chain: PXX05_03050; ribonucleoside-diphosphate reductase beta chain: PXX05_03045.
2) dADP <=> dATP. ATP + dADP <=> ADP + dATP (R01137, EC 2.7.4.6). Catalysed by nucleoside-diphosphate kinase: ndk (PXX05_06235).
3) New starting compound: GDP => dGDP. dGDP + Thioredoxin disulfide + H2O <=> GDP + Thioredoxin (R02019, EC 1.17.4.1). Catalysed by ribonucleoside-diphosphate reductase alpha chain: PXX05_03050; ribonucleoside-diphosphate reductase beta chain: PXX05_03045.
4) dGDP <=> dGTP. ATP + dGDP <=> ADP + dGTP (R01857, EC 2.7.4.6). Catalysed by nucleoside-diphosphate kinase: ndk.
5) New starting compound: CDP => dCDP. dCDP + Thioredoxin disulfide + H2O <=> Thioredoxin + CDP (R02024, EC 1.17.4.1). Catalysed by ribonucleoside-diphosphate reductase alpha chain: PXX05_03050; ribonucleoside-diphosphate reductase beta chain: PXX05_03045.
6) dCDP <=> dCTP. ATP + dCDP <=> ADP + dCTP (R02326, EC 2.7.4.6). Catalysed by nucleoside-diphosphate kinase: ndk.
7) New starting compound: UDP <=> dUDP. dUDP + Thioredoxin disulfide + H2O <=> Thioredoxin + UDP (R02018, EC 1.17.4.1). Catalysed by ribonucleoside-diphosphate reductase alpha chain: PXX05_03050; ribonucleoside-diphosphate reductase beta chain: PXX05_03045.
8) dUDP <=> dUTP. ATP + dUDP <=> ADP + dUTP (R02331, EC 2.7.4.6). Catalysed by nucleoside-diphosphate kinase: ndk.

[Pyrimidine deoxyribonucleotide biosynthesis, UDP => dTTP (module M00938, complete in this genome)]
1) UDP <=> dUDP. Reaction R02018 (PXX05_03050, PXX05_03045), as in step 7 of module M00053.
2) dUDP <=> dUTP. Reaction R02331 (ndk), as in step 8 of module M00053.
3) dUTP => dUMP. dUTP + H2O <=> dUMP + Diphosphate (R02100, EC 3.6.1.23). Catalysed by dUTP diphosphatase: dut (PXX05_00790).
4) dUMP => dTMP. dUMP + 5,10-Methylenetetrahydrofolate <=> Dihydrofolate + dTMP (R02101, EC 2.1.1.45). Catalysed by thymidylate synthase: thyA (PXX05_12875).
5) dTMP => dTDP. ATP + dTMP <=> ADP + dTDP (R02094, EC 2.7.4.9). Catalysed by dTMP kinase: tmk (PXX05_05380).
6) dTDP <=> dTTP. ATP + dTDP <=> ADP + dTTP (R02093, EC 2.7.4.6). Catalysed by nucleoside-diphosphate kinase: ndk.

[Guanine ribonucleotide biosynthesis, IMP => GDP,GTP (module M00050, complete in this genome)]
1) IMP => Xanthosine 5'-phosphate. IMP + NAD+ + H2O <=> Xanthosine 5'-phosphate + NADH + H+ (R01130, EC 1.1.1.205). Catalysed by IMP dehydrogenase: guaB (PXX05_06905), PXX05_14325.
2) Xanthosine 5'-phosphate => GMP. ATP + Xanthosine 5'-phosphate + Ammonia <=> AMP + Diphosphate + GMP (R01230, EC 6.3.5.2). Catalysed by GMP synthase (glutamine-hydrolysing): guaA (PXX05_06900). Alternatively: ATP + Xanthosine 5'-phosphate + L-Glutamine + H2O <=> AMP + Diphosphate + GMP + L-Glutamate (R01231, EC 6.3.5.2). Catalysed by GMP synthase (glutamine-hydrolysing): guaA.
3) GMP <=> GDP. ATP + GMP <=> ADP + GDP (R00332, EC 2.7.4.8). Catalysed by guanylate kinase: gmk (PXX05_10485).
4) GDP <=> GTP. ATP + GDP <=> ADP + GTP (R00330, EC 2.7.4.6). Catalysed by nucleoside-diphosphate kinase: ndk.

[Pyrimidine ribonucleotide biosynthesis, UMP => UDP/UTP,CDP/CTP (module M00052, complete in this genome)]
1) UMP <=> UDP. ATP + UMP <=> ADP + UDP (R00158, EC 2.7.4.22). Catalysed by uridylate kinase: pyrH (PXX05_06865).
2) UDP <=> UTP. ATP + UDP <=> ADP + UTP (R00156, EC 2.7.4.6). Catalysed by nucleoside-diphosphate kinase: ndk.
3) UTP => CTP. ATP + UTP + Ammonia <=> ADP + Orthophosphate + CTP (R00571, EC 6.3.4.2). Catalysed by CTP synthase: PXX05_07125. Alternatively: ATP + UTP + L-Glutamine + H2O <=> ADP + Orthophosphate + CTP + L-Glutamate (R00573, EC 6.3.4.2). Catalysed by CTP synthase: PXX05_07125.
4) CTP <=> CDP. ATP + CDP <=> ADP + CTP (R00570, EC 2.7.4.6). Catalysed by nucleoside-diphosphate kinase: ndk.

[Adenine ribonucleotide biosynthesis, IMP => ADP,ATP (module M00049, complete in this genome)]
1) IMP => N6-(1,2-Dicarboxyethyl)-AMP. GTP + IMP + L-Aspartate <=> GDP + Orthophosphate + N6-(1,2-Dicarboxyethyl)-AMP (R01135, EC 6.3.4.4). Catalysed by adenylosuccinate synthase: PXX05_01265.
2) N6-(1,2-Dicarboxyethyl)-AMP => AMP. N6-(1,2-Dicarboxyethyl)-AMP <=> Fumarate + AMP (R01083, EC 4.3.2.2). Catalysed by adenylosuccinate lyase: purB (PXX05_07870).
3) AMP <=> ADP. ATP + AMP <=> 2 ADP (R00127, EC 2.7.4.3). Catalysed by adenylate kinase: adk (PXX05_04795).
4) ADP <=> ATP. ATP + NDP <=> ADP + Nucleoside triphosphate (R00331, EC 2.7.4.6). Catalysed by nucleoside-diphosphate kinase: ndk.

[Adenine ribonucleotide degradation, AMP => Urate (module M00958, partly present)]
1) AMP => IMP. Reaction R00181.
2) IMP => Inosine. IMP + H2O <=> Inosine + Orthophosphate (R01126, EC 3.1.3.5). Catalysed by 5'/3'-nucleotidase: surE (PXX05_04505).
3) From the substrate of step 1: AMP => Adenosine. AMP + H2O <=> Adenosine + Orthophosphate (R00183, EC 3.1.3.5). Catalysed by 5'/3'-nucleotidase: surE.
4) Adenosine => Inosine. Adenosine + H2O <=> Inosine + Ammonia (R01560, EC 3.5.4.4). Catalysed by adenosine deaminase: PXX05_01275, PXX05_10935; purine-nucleoside/S-methyl-5'-thioadenosine phosphorylase / adenosine deaminase: pgeF (PXX05_04710).
5) Inosine <=> Hypoxanthine. Inosine + Orthophosphate <=> Hypoxanthine + alpha-D-Ribose 1-phosphate (R01863, EC 2.4.2.1). Catalysed by purine-nucleoside phosphorylase: PXX05_04925; purine-nucleoside/S-methyl-5'-thioadenosine phosphorylase / adenosine deaminase: pgeF.
6) Hypoxanthine => Xanthine. Reaction R01768 or R01769.
7) Xanthine => Urate. Reaction R02103 or R02107.

[Guanine ribonucleotide degradation, GMP => Urate (module M00959, partly present)]
1) GMP => Guanosine. GMP + H2O <=> Guanosine + Orthophosphate (R01227, EC 3.1.3.5). Catalysed by 5'/3'-nucleotidase: surE.
2) Guanosine <=> Guanine. Guanosine + Orthophosphate <=> Guanine + alpha-D-Ribose 1-phosphate (R02147, EC 2.4.2.1). Catalysed by purine-nucleoside phosphorylase: PXX05_04925; purine-nucleoside/S-methyl-5'-thioadenosine phosphorylase / adenosine deaminase: pgeF.
3) Guanine => Xanthine. Reaction R01676.
4) Xanthine => Urate. Reaction R02103 or R02107.

[Further reactions]
Hypoxanthine => IMP. IMP + Diphosphate <=> Hypoxanthine + 5-Phospho-alpha-D-ribose 1-diphosphate (R01132, EC 2.4.2.8). Catalysed by hypoxanthine phosphoribosyltransferase: PXX05_06010.
dGTP => Deoxyguanosine. dGTP + H2O <=> Deoxyguanosine + Triphosphate (R01856, EC 3.1.5.1). Catalysed by dGTPase: PXX05_09125.
dGMP => Deoxyguanosine. dGMP + H2O <=> Deoxyguanosine + Orthophosphate (R01968, EC 3.1.3.5). Catalysed by 5'/3'-nucleotidase: surE.
Deoxyguanosine <=> Guanine. Deoxyguanosine + Orthophosphate <=> Guanine + 2-Deoxy-D-ribose 1-phosphate (R01969, EC 2.4.2.1). Catalysed by purine-nucleoside phosphorylase: PXX05_04925.
Guanine => GMP. GMP + Diphosphate <=> Guanine + 5-Phospho-alpha-D-ribose 1-diphosphate (R01229, EC 2.4.2.8). Catalysed by hypoxanthine phosphoribosyltransferase: PXX05_06010.
dGMP <=> dGDP. ATP + dGMP <=> ADP + dGDP (R02090, EC 2.7.4.8). Catalysed by guanylate kinase: gmk.
UMP => Uridine. UMP + H2O <=> Uridine + Orthophosphate (R00963, EC 3.1.3.5, 3.1.3.-). Catalysed by 5'/3'-nucleotidase: surE; pyrimidine 5'-nucleotidase: yjjG (PXX05_08885).
Uridine => UMP. ATP + Uridine <=> ADP + UMP (R00964, EC 2.7.1.48). Catalysed by uridine kinase: udk (PXX05_10350).
Uridine => UMP. GTP + Uridine <=> GDP + UMP (R00968, EC 2.7.1.48). Catalysed by uridine kinase: udk.
Uridine <=> Uracil. Uridine + Orthophosphate <=> Uracil + alpha-D-Ribose 1-phosphate (R01876, EC 2.4.2.3). Catalysed by uridine phosphorylase: PXX05_04825.
CMP => Cytidine. CMP + H2O <=> Cytidine + Orthophosphate (R00511, EC 3.1.3.5, 3.1.3.-). Catalysed by 5'/3'-nucleotidase: surE; pyrimidine 5'-nucleotidase: yjjG.
Cytidine => CMP. ATP + Cytidine <=> ADP + CMP (R00513, EC 2.7.1.48). Catalysed by uridine kinase: udk.
CMP <=> CDP. ATP + CMP <=> ADP + CDP (R00512, EC 2.7.4.25). Catalysed by CMP/dCMP kinase: cmk (PXX05_04845).
Cytidine => CMP. GTP + Cytidine <=> GDP + CMP (R00517, EC 2.7.1.48). Catalysed by uridine kinase: udk.
Cytidine => Uridine. Cytidine + H2O <=> Uridine + Ammonia (R01878, EC 3.5.4.5). Catalysed by cytidine deaminase: cdd (PXX05_04930).
dUMP => dUDP. ATP + dUMP <=> ADP + dUDP (R02098, EC 2.7.4.9). Catalysed by dTMP kinase: tmk.
dUMP => Deoxyuridine. dUMP + H2O <=> Deoxyuridine + Orthophosphate (R02102, EC 3.1.3.5, 3.1.3.-). Catalysed by 5'/3'-nucleotidase: surE; pyrimidine 5'-nucleotidase: yjjG.
Deoxyuridine => dUMP. ATP + Deoxyuridine <=> ADP + dUMP (R02099, EC 2.7.1.21). Catalysed by thymidine kinase: PXX05_00525.
dCMP => Deoxycytidine. dCMP + H2O <=> Deoxycytidine + Orthophosphate (R01664, EC 3.1.3.5, 3.1.3.-). Catalysed by 5'/3'-nucleotidase: surE; pyrimidine 5'-nucleotidase: yjjG.
dCMP <=> dCDP. ATP + dCMP <=> ADP + dCDP (R01665, EC 2.7.4.25). Catalysed by CMP/dCMP kinase: cmk.
Deoxycytidine => Deoxyuridine. Deoxycytidine + H2O <=> Deoxyuridine + Ammonia (R02485, EC 3.5.4.5). Catalysed by cytidine deaminase: cdd.
dCTP => dUTP. dCTP + H2O <=> dUTP + Ammonia (R02325, EC 3.5.4.13). Catalysed by dCTP deaminase: dcd (PXX05_14190).
dTMP => Thymidine. dTMP + H2O <=> Thymidine + Orthophosphate (R01569, EC 3.1.3.5, 3.1.3.-). Catalysed by 5'/3'-nucleotidase: surE; pyrimidine 5'-nucleotidase: yjjG.
Thymidine => dTMP. ATP + Thymidine <=> ADP + dTMP (R01567, EC 2.7.1.21). Catalysed by thymidine kinase: PXX05_00525.
dTTP => dTMP. dTTP + H2O <=> dTMP + Diphosphate (R11323, EC 3.6.1.-). Catalysed by nucleoside triphosphate pyrophosphatase: PXX05_01505, PXX05_02600.
Adenosine <=> Adenine. Adenosine + Orthophosphate <=> Adenine + alpha-D-Ribose 1-phosphate (R01561, EC 2.4.2.1). Catalysed by purine-nucleoside phosphorylase: PXX05_04925; purine-nucleoside/S-methyl-5'-thioadenosine phosphorylase / adenosine deaminase: pgeF.
Xanthine => Xanthosine 5'-phosphate. Xanthosine 5'-phosphate + Diphosphate <=> Xanthine + 5-Phospho-alpha-D-ribose 1-diphosphate (R02142, EC 2.4.2.8). Catalysed by hypoxanthine phosphoribosyltransferase: PXX05_06010.
Xanthosine 5'-phosphate => Xanthosine. Xanthosine 5'-phosphate + H2O <=> Xanthosine + Orthophosphate (R02719, EC 3.1.3.5). Catalysed by 5'/3'-nucleotidase: surE.
Xanthosine <=> Xanthine. Xanthosine + Orthophosphate <=> Xanthine + alpha-D-Ribose 1-phosphate (R02297, EC 2.4.2.1). Catalysed by purine-nucleoside phosphorylase: PXX05_04925.
UTP => UMP. UTP + H2O <=> UMP + Diphosphate (R00662, EC 3.6.1.-). Catalysed by nucleoside triphosphate pyrophosphatase: PXX05_01505, PXX05_02600.
CTP => CMP. CTP + H2O <=> CMP + Diphosphate (R00515, EC 3.6.1.-). Catalysed by nucleoside triphosphate pyrophosphatase: PXX05_01505, PXX05_02600.
XTP => Xanthosine 5'-phosphate. XTP + H2O <=> Xanthosine 5'-phosphate + Diphosphate (R02720, EC 3.6.1.66). Catalysed by XTP/dITP diphosphohydrolase: rdgB (PXX05_00815).
dIDP <=> dITP. ATP + dIDP <=> ADP + dITP (R03530, EC 2.7.4.6). Catalysed by nucleoside-diphosphate kinase: ndk.
dITP => 2'-Deoxyinosine 5'-phosphate. dITP + H2O <=> 2'-Deoxyinosine 5'-phosphate + Diphosphate (R03531, EC 3.6.1.66). Catalysed by XTP/dITP diphosphohydrolase: rdgB.
2'-Deoxyinosine 5'-phosphate => Deoxyinosine. 2'-Deoxyinosine 5'-phosphate + H2O <=> Deoxyinosine + Orthophosphate (R12958, EC 3.1.3.5). Catalysed by 5'/3'-nucleotidase: surE.
Deoxyinosine <=> Hypoxanthine. Deoxyinosine + Orthophosphate <=> Hypoxanthine + 2-Deoxy-D-ribose 1-phosphate (R02748, EC 2.4.2.1). Catalysed by purine-nucleoside phosphorylase: PXX05_04925.
IDP <=> ITP. ATP + IDP <=> ADP + ITP (R00722, EC 2.7.4.6). Catalysed by nucleoside-diphosphate kinase: ndk.
dAMP <=> dADP. ATP + dAMP <=> ADP + dADP (R01547, EC 2.7.4.3). Catalysed by adenylate kinase: adk.
dAMP => Deoxyadenosine. dAMP + H2O <=> Deoxyadenosine + Orthophosphate (R02088, EC 3.1.3.5). Catalysed by 5'/3'-nucleotidase: surE.
Deoxyadenosine => Deoxyinosine. Deoxyadenosine + H2O <=> Deoxyinosine + Ammonia (R02556, EC 3.5.4.4). Catalysed by adenosine deaminase: PXX05_01275, PXX05_10935.
Deoxyadenosine <=> Adenine. Deoxyadenosine + Orthophosphate <=> Adenine + 2-Deoxy-D-ribose 1-phosphate (R02557, EC 2.4.2.1). Catalysed by purine-nucleoside phosphorylase: PXX05_04925.

[Modules complete in this genome]
Adenine ribonucleotide biosynthesis, IMP => ADP,ATP (M00049)
Guanine ribonucleotide biosynthesis, IMP => GDP,GTP (M00050)
Pyrimidine ribonucleotide biosynthesis, UMP => UDP/UTP,CDP/CTP (M00052)
Deoxyribonucleotide biosynthesis, ADP/GDP/CDP/UDP => dATP/dGTP/dCTP/dUTP (M00053)
Pyrimidine deoxyribonucleotide biosynthesis, UDP => dTTP (M00938)
